MetaCyc:NAD(P)/NADPH interconversion in an organism or community that the file does not name
Subsystem of Model Exported from COBRA Toolbox (emilpaulitz/PCM), a genome-scale metabolic model of an organism or community that the file does not name. It holds 4 reactions and 1 gene.

1. NAD kinase, EC 2.7.1.23
   Adenosine 5-triphosphate + NAD+ → NADP+ + Adenosine 5-diphosphate + H+, proton  (chloroplast)
   Genes: ATBla_1_1G30030

2. NADPH:NAD+ oxidoreductase, EC 1.6.1.1, 1.6.1.2, 1.6.1.3
   NAD+ + NADPH ⇌ NADH + NADP+  (chloroplast)

3. NADP+ 2'-phosphohydrolase, EC 3.1.3.108
   H2O, water + NADP+ → NAD+ + Orthophosphate  (chloroplast)
   Note: Evidence and GPR from Uniprot or BRENDA

4. ATP:NADH 2'-phosphotransferase, EC 2.7.1.86
   Adenosine 5-triphosphate + NADH → NADPH + Adenosine 5-diphosphate + H+, proton  (chloroplast)
   Note: Evidence and GPR from Uniprot or BRENDA